# Streptomycin biosynthesis - Helicobacter pylori v225d
KEGG pathway hpv00521
Organism: Helicobacter pylori v225d (Prokaryotes > Bacteria > Campylobacterota > Helicobacter)
Projected from a reference pathway through KEGG orthologs, so not all of it need apply to this organism.
Only part of this genome's gene assignments is listed here.
Class: Metabolism > Biosynthesis of other secondary metabolites

Reactions:
- D-Glucose 1-phosphate <=> D-Glucose 6-phosphate (R08639, EC 5.4.2.2). Catalysed by phosphomannomutase / phosphoglucomutase: HPV225_1309.
- D-Glucose => D-Glucose 6-phosphate. ATP + D-Glucose <=> ADP + D-Glucose 6-phosphate (R00299, EC 2.7.1.2). Catalysed by glucokinase: glk (HPV225_1121).
